# Cardiolipin Biosynthesis CL(i-12:0/i-14:0/18:2(9Z,11Z)/i-19:0) (SMP0051723, PW052631)

Organism: Homo sapiens
Category: Disease

## Description
Cardiolipin (CL) is an important component of the inner mitochondrial membrane where it constitutes about 20% of the total lipid composition. It is essential for the optimal function of numerous enzymes that are involved in mitochondrial energy metabolism. (Wikipedia) Cardiolipin biosynthesis occurs mainly in the mitochondria, but there also exists an alternative synthesis route for CDP-diacylglycerol that takes place in the endoplasmic reticulum. This second route may supplement this pathway. All membrane-localized enzymes are coloured dark green in the image. First, dihydroxyacetone phosphate (or glycerone phosphate) from glycolysis is used by the cytosolic enzyme glycerol-3-phosphate dehydrogenase [NAD(+)] to synthesize sn-glycerol 3-phosphate. Second, the mitochondrial outer membrane enzyme glycerol-3-phosphate acyltransferase esterifies an acyl-group to the sn-1 position of sn-glycerol 3-phosphate to form 1-acyl-sn-glycerol 3-phosphate (lysophosphatidic acid or LPA). Third, the enzyme 1-acyl-sn-glycerol-3-phosphate acyltransferase converts LPA into phosphatidic acid (PA or 1,2-diacyl-sn-glycerol 3-phosphate) by esterifying an acyl-group to the sn-2 position of the glycerol backbone. PA is then transferred to the inner mitochondrial membrane to continue cardiolipin synthesis. Fourth, magnesium-dependent phosphatidate cytidylyltransferase catalyzes the conversion of PA into CDP-diacylglycerol. Fifth, CDP-diacylglycerol--glycerol-3-phosphate 3-phosphatidyltransferase synthesizes phosphatidylglycerophosphate (PGP). Sixth, phosphatidylglycerophosphatase and protein-tyrosine phosphatase dephosphorylates PGP to form phosphatidylglycerol (PG). Last, cardiolipin synthase catalyzes the synthesis of cardiolipin by transferring a phosphatidyl group from a second CDP-diacylglycerol to PG. It requires a divalent metal cation cofactor. Newly synthesized cardiolipins undergo remodeling, a process carried out by the enzyme tafazzin. A mutated tafazzin gene disrupts this post-synthetic remodeling and causes Barth syndrome (BTHS), an X-linked human disease (PMID: 16973164). BTHS patients seem to lack acyl specificity and consequently, many potential cardiolipin species can exist (PMID: 16226238).

## Proteins
Phosphatidate cytidylyltransferase 2 (CDS2, O95674); Cardiolipin synthase (CRLS1, Q9UJA2); CDP-diacylglycerol--glycerol-3-phosphate 3-phosphatidyltransferase, mitochondrial (PGS1, Q32NB8); Glycerol-3-phosphate acyltransferase 1, mitochondrial (GPAM, Q9HCL2); Glycerol-3-phosphate dehydrogenase [NAD(+)], cytoplasmic (GPD1, P21695); Phosphatidylglycerophosphatase and protein-tyrosine phosphatase 1 (PTPMT1, Q8WUK0); 1-acyl-sn-glycerol-3-phosphate acyltransferase epsilon (AGPAT5, Q9NUQ2)

## Metabolites
CDP-DG(18:2(9Z,11Z)/i-19:0); CDP-DG(i-12:0/i-14:0); CL(i-12:0/i-14:0/18:2(9Z,11Z)/i-19:0); Coenzyme A; Cytidine monophosphate; Cytidine triphosphate; Dihydroxyacetone phosphate; Glycerol 3-phosphate; Hydrogen Ion; Isododecanoyl-CoA; Isotetradecanoyl-CoA; LPA(i-12:0/0:0); NAD; NADH; PA(i-12:0/i-14:0); PG(i-12:0/i-14:0); PGP(i-12:0/i-14:0); Phosphate; Pyrophosphate; Water

## Reactions
1. NADH + Dihydroxyacetone phosphate + Hydrogen Ion => NAD + Glycerol 3-phosphate; catalyst: Glycerol-3-phosphate dehydrogenase [NAD(+)], cytoplasmic (GPD1)
2. Isododecanoyl-CoA + Glycerol 3-phosphate => Coenzyme A + LPA(i-12:0/0:0); catalyst: Glycerol-3-phosphate acyltransferase 1, mitochondrial (GPAM)
3. LPA(i-12:0/0:0) + Isotetradecanoyl-CoA => Coenzyme A + PA(i-12:0/i-14:0); catalyst: 1-acyl-sn-glycerol-3-phosphate acyltransferase epsilon (AGPAT5)
4. PA(i-12:0/i-14:0) + Cytidine triphosphate => Pyrophosphate + CDP-DG(i-12:0/i-14:0); catalyst: Phosphatidate cytidylyltransferase 2 (CDS2); EC 2.7.7.41
5. Glycerol 3-phosphate + CDP-DG(i-12:0/i-14:0) => Cytidine monophosphate + PGP(i-12:0/i-14:0); catalyst: CDP-diacylglycerol--glycerol-3-phosphate 3-phosphatidyltransferase, mitochondrial (PGS1); EC 2.7.8.5
6. PGP(i-12:0/i-14:0) + Water => PG(i-12:0/i-14:0) + Phosphate; catalyst: Phosphatidylglycerophosphatase and protein-tyrosine phosphatase 1 (PTPMT1)
7. PG(i-12:0/i-14:0) + CDP-DG(18:2(9Z,11Z)/i-19:0) => Cytidine monophosphate + CL(i-12:0/i-14:0/18:2(9Z,11Z)/i-19:0); catalyst: Cardiolipin synthase (CRLS1)

## Linked pathways
Glycolysis via Dihydroxyacetone phosphate

## References
PMID 16678169, PMID 21173190, PMID 22409430, PMID 18238778, PMID 16460752, PMID 24549054, PMID 7772607, PMID 14702039, PMID 17974005